De Novo Triacylglycerol Biosynthesis TG(21:0/22:0/a-21:0) (SMP0109576, PW110619)

Organism: Bos taurus
Category: Metabolic

Description:
A triglyceride (TG, triacylglycerol, TAG, or triacylglyceride) is an ester derived from glycerol and three fatty acids. Triglycerides are the main constituents of body fat in humans and other animals, as well as vegetable fat. They are also present in the blood to enable the bidirectional transference of adipose fat and blood glucose from the liver, and are a major component of human skin oils (Wikipedia). De novo biosynthesis of triglycerides is also known as the phosphatidic acid pathway, and it is mainly associated with the liver and adipose tissue. All membrane-localized enzymes are coloured dark green in the image. First, dihydroxyacetone phosphate (or glycerone phosphate) from glycolysis is used by the cytosolic enzyme glycerol-3-phosphate dehydrogenase [NAD(+)] to synthesize sn-glycerol 3-phosphate. Second, the mitochondrial outer membrane enzyme glycerol-3-phosphate acyltransferase esterifies an acyl-group to the sn-1 position of sn-glycerol 3-phosphate to form 1-acyl-sn-glycerol 3-phosphate (lysophosphatidic acid or LPA). The next three steps are localized to the endoplasmic reticulum membrane. The enzyme 1-acyl-sn-glycerol-3-phosphate acyltransferase converts LPA into phosphatidic acid (1,2-diacyl-sn-glycerol 3-phosphate) by esterifying an acyl-group to the sn-2 position of the glycerol backbone. Next, magnesium-dependent phosphatidate phosphatase catalyzes the conversion of phosphatidic acid into diacylglycerol. Last, the enzyme diacylglycerol O-acyltransferase synthesizes triacylglycerol from diacylglycerol and a fatty acyl-CoA.

Reactions:
1. NADH + Dihydroxyacetone phosphate + Hydrogen Ion => NAD + Glycerol 3-phosphate; enzyme: Glycerol-3-phosphate dehydrogenase [NAD(+)], cytoplasmic (GPD1)
2. Heneicosanoyl-CoA + Glycerol 3-phosphate => Coenzyme A + LPA(21:0/0:0); enzyme: Dihydroxyacetone phosphate acyltransferase (GNPAT)
3. Transport: LPA(21:0/0:0) [Mitochondrial Outer Membrane] => LPA(21:0/0:0) [Endoplasmic Reticulum Membrane]
4. LPA(21:0/0:0) + Docosanoyl-CoA => Coenzyme A + PA(21:0/22:0); enzyme: 1-acyl-sn-glycerol-3-phosphate acyltransferase alpha (AGPAT1)
5. Water + PA(21:0/22:0) => DG(21:0/22:0/0:0) + Phosphate; enzyme: Lipin 1 (LPIN1)
6. Anteisoheneicosanoyl-CoA + DG(21:0/22:0/0:0) => Coenzyme A + TG(21:0/22:0/a-21:0); enzyme: Diacylglycerol O-acyltransferase 1 (DGAT1)

Linked pathways:
Glycolysis via Dihydroxyacetone phosphate

Proteins:
Glycerol-3-phosphate dehydrogenase [NAD(+)], cytoplasmic (GPD1, Q5EA88); Dihydroxyacetone phosphate acyltransferase (GNPAT, A4IF87); Lipin 1 (LPIN1, E1BPE8); Diacylglycerol O-acyltransferase 1 (DGAT1, Q8MK44); 1-acyl-sn-glycerol-3-phosphate acyltransferase alpha (AGPAT1, Q95JH2)

Metabolites:
Anteisoheneicosanoyl-CoA; Coenzyme A; DG(21:0/22:0/0:0); Dihydroxyacetone phosphate; Docosanoyl-CoA; Glycerol 3-phosphate; Heneicosanoyl-CoA; Hydrogen Ion; LPA(21:0/0:0); NAD; NADH; PA(21:0/22:0); Phosphate; TG(21:0/22:0/a-21:0); Water